S-methyl-5-thio-alpha-D-ribose 1-phosphate degradation II in an organism or community that the file does not name
Subsystem of Mada106 (Talon-Jost/SynCom), a genome-scale metabolic model of an organism or community that the file does not name. It holds 3 reactions and 4 genes.

- MTTL + O-Acetyl-L-homoserine -> H+ + L-Methionine + Acetate in the cytosol. O-acetyl-L-homoserine:methanethiol 3-amino-3-carboxypropyltransferase (EC 2.5.1.49), encoded by gnl_DSMZ_unitig_0_quiver_consensus_1153011_1154315 or gnl_DSMZ_unitig_0_quiver_consensus_1877812_1876727. KEGG R00651; MetaNetX MNXR95634.
- O-Acetyl-L-homoserine + H2S -> Acetate + Homocysteine in the cytosol. O-acetyl-L-homoserine:hydrogen sulfide S-(3-amino-3-carboxypropyl)transferase (EC 2.5.1.49), encoded by gnl_DSMZ_unitig_0_quiver_consensus_1153011_1154315 or gnl_DSMZ_unitig_0_quiver_consensus_1877812_1876727. KEGG R01287; MetaNetX MNXR95631.
- O-Acetyl-L-serine + H2S2O3 + trdrd -> H+ + Acetate + L-Cysteine + Sulfite + trdox in the cytosol. O3-acetyl-L-serine:thiosulfate 2-amino-2-carboxyethyltransferase (reducing, L-cysteine-forming) (EC 2.5.1.49), encoded by gnl_DSMZ_unitig_0_quiver_consensus_1153011_1154315 or gnl_DSMZ_unitig_0_quiver_consensus_1877812_1876727 or gnl_DSMZ_unitig_0_quiver_consensus_2511238_2509865 or gnl_DSMZ_unitig_0_quiver_consensus_2780097_2779180. KEGG R04859; MetaNetX MNXR95636.

Genes: gnl_DSMZ_unitig_0_quiver_consensus_1153011_1154315, gnl_DSMZ_unitig_0_quiver_consensus_1877812_1876727, gnl_DSMZ_unitig_0_quiver_consensus_2511238_2509865, gnl_DSMZ_unitig_0_quiver_consensus_2780097_2779180